Path2Models BMID000000140398: Valine, leucine and isoleucine degradation
Organism: Spirochaeta thermophila (strain ATCC 49972 / DSM 6192 / RI 19.B1)
15 reactions and 11 genes.
The model assigns no subsystems; reactions are grouped by the KEGG pathway of their KEGG reaction, so a group may be only a fragment of its pathway. Arrows are two-way because the pipeline did not curate directions.

reaction | equation | compartment | EC | gene rule | PMID
MNXR60444_i: R07600 | H(+) + [Dihydrolipoyllysine-residue (2-methylpropanoyl)transferase] S-(2-methylpropanoyl)dihydrolipoyllysine + Thiamine diphosphate <-> 2-Methyl-1-hydroxypropyl-TPP + Enzyme N6-(lipoyl)lysine | intracellular | 1.2.4.4 | STHERM_c08250 or STHERM_c19760 | -
MNXR60443_i: R07599 | 2 H(+) + 3-methyl-2-oxobutanoate + Thiamine diphosphate <-> CO(2) + 2-Methyl-1-hydroxypropyl-TPP | intracellular | 1.2.4.4 | STHERM_c08250 or STHERM_c19760 | -
MNXR60447_i: R07603 | 2 H(+) + (S)-3-methyl-2-oxovalerate + Thiamine diphosphate <-> CO(2) + 2-Methyl-1-hydroxybutyl-TPP | intracellular | 1.2.4.4 | STHERM_c08250 or STHERM_c19760 or STHERM_c14890 | -
MNXR60448_i: R07604 | H(+) + [Dihydrolipoyllysine-residue (2-methylpropanoyl)transferase] S-(2-methylbutanoyl)dihydrolipoyllysine + Thiamine diphosphate <-> 2-Methyl-1-hydroxybutyl-TPP + Enzyme N6-(lipoyl)lysine | intracellular | 1.2.4.4 | STHERM_c08250 or STHERM_c19760 or STHERM_c14890 | -
MNXR60456_i: enzyme N6-(dihydrolipoyl)lysine:NAD+ oxidoreductase | H(+) + NADH(2-) + Enzyme N6-(lipoyl)lysine <-> dihydrolipoylprotein + NAD(+) | intracellular | 1.8.1.4 | STHERM_c14890 or STHERM_c08250 or STHERM_c19760 or STHERM_c08240 or STHERM_c19600 or STHERM_c19610 or STHERM_c19620 | -
MNXR59455_i: (S)-2-methylbutanoyl-CoA:enzyme N6-(dihydrolipoyl)lysine S-(2-methylbutanoyl)transferase | dihydrolipoylprotein + 2-methylbutanoyl-CoA <-> CoA + [Dihydrolipoyllysine-residue (2-methylpropanoyl)transferase] S-(2-methylbutanoyl)dihydrolipoyllysine | intracellular | 2.3.1.168 | STHERM_c08250 or STHERM_c14890 or STHERM_c19760 | -
MNXR5732_i: L-leucine:NAD+ oxidoreductase (deaminating) | H(+) + NADH(2-) + NH4(+) + 4-methyl-2-oxopentanoate <-> L-leucine zwitterion + H2O + NAD(+) | intracellular | 1.4.1.9 | STHERM_c01780 | -
MNXR31792_i: L-Leucine:2-oxoglutarate aminotransferase | 4-methyl-2-oxopentanoate + L-glutamate <-> L-leucine zwitterion + 2-oxoglutarate | intracellular | 2.6.1.42, 2.6.1.6, 2.6.1.67 | STHERM_c01780 or MetaCyc_GI3Y_178_MONOMER | -
MNXR32586_i: L-Valine:2-oxoglutarate aminotransferase | 3-methyl-2-oxobutanoate + L-glutamate <-> L-valine zwitterion + 2-oxoglutarate | intracellular | 2.6.1.42, 2.6.1.6 | STHERM_c01780 or STHERM_c14400 or MetaCyc_GI3Y_178_MONOMER | -
MNXR31743_i: L-Isoleucine:2-oxoglutarate aminotransferase | 2-oxoglutarate + L-isoleucine zwitterion <-> (S)-3-methyl-2-oxovalerate + L-glutamate | intracellular | 2.6.1.42, 2.6.1.67 | STHERM_c01780 or MetaCyc_GI3Y_178_MONOMER | -
MNXR5949_i: L-Isoleucine:oxygen oxidoreductase (deaminating) | H2O + L-isoleucine zwitterion + dioxygen <-> NH4(+) + hydrogen peroxide + (S)-3-methyl-2-oxovalerate | intracellular | 1.4.3.2 | STHERM_c01780 | -
MNXR14818_i: L-Valine:NAD+ oxidoreductase(deaminating) | H(+) + NADH(2-) + NH4(+) + 3-methyl-2-oxobutanoate <-> L-valine zwitterion + H2O + NAD(+) | intracellular | 1.4.1.23, 1.4.1.9 | STHERM_c01780 or STHERM_c14400 | -
MNXR2960_i: 3-Hydroxy-2-methylpropanoate:NAD+ oxidoreductase | 3-hydroxy-2-isobutyrate + NAD(+) <-> H(+) + NADH(2-) + (S)-methylmalonate semialdehyde | intracellular | 1.1.1.31, 1.1.1.35 | MetaCyc_GI3Y_1604_MONOMER | -
MNXR60446_i: R07602 | H(+) + [Dihydrolipoyllysine-residue (2-methylpropanoyl)transferase] S-(3-methylbutanoyl)dihydrolipoyllysine + Thiamine diphosphate <-> 3-Methyl-1-hydroxybutyl-TPP + Enzyme N6-(lipoyl)lysine | intracellular | 1.2.4.4 | STHERM_c08250 or STHERM_c19760 | -
MNXR60445_i: R07601 | 2 H(+) + 4-methyl-2-oxopentanoate + Thiamine diphosphate <-> CO(2) + 3-Methyl-1-hydroxybutyl-TPP | intracellular | 1.2.4.4 | STHERM_c08250 or STHERM_c19760 | -